xanthine and xanthosine salvage in [Clostridium] innocuum
Subsystem of I46 (AGStecher/OMM12-Resource), a genome-scale metabolic model of [Clostridium] innocuum. It holds 13 reactions and 6 genes.

reaction | equation | compartment | EC | gene rule | PMID
Adenosine:phosphate alpha-D-ribosyltransferase | Phosphate + Adenosine <-> Adenine + Ribose 1-phosphate | cytosol | 2.4.2.1 | QQR25330_1 or QQR27377_1 | -
Deoxyadenosine:orthophosphate ribosyltransferase | Phosphate + Deoxyadenosine <-> Adenine + deoxyribose-1-phosphate | cytosol | 2.4.2.1 | QQR25330_1 or QQR27377_1 | -
Deoxyguanosine:orthophosphate ribosyltransferase | Phosphate + Deoxyguanosine <-> Guanine + deoxyribose-1-phosphate | cytosol | 2.4.2.2, 2.4.2.4 | QQR25330_1 or QQR26504_1 or QQR27377_1 | -
GMP:diphosphate 5-phospho-alpha-D-ribosyltransferase | PRPP + Guanine -> PPi + H+ + GMP | cytosol | 2.4.2.7 | QQR24709_1 or QQR26052_1 or QQR26109_1 | -
guanosine:phosphate alpha-D-ribosyltransferase | Phosphate + Guanosine <-> Ribose 1-phosphate + Guanine | cytosol | 2.4.2.1 | QQR25330_1 or QQR27377_1 | -
inosine:phosphate alpha-D-ribosyltransferase | Phosphate + Inosine <-> Ribose 1-phosphate + HYXN | cytosol | 2.4.2.1 | QQR25330_1 or QQR27377_1 | -
Deoxyinosine:orthophosphate ribosyltransferase | Phosphate + Deoxyinosine <-> HYXN + deoxyribose-1-phosphate | cytosol | 2.4.2.2, 2.4.2.4 | QQR25330_1 or QQR26504_1 or QQR27377_1 | -
deoxyuridine:orthophosphate 2-deoxy-D-ribosyltransferase | Phosphate + Deoxyuridine <-> Uracil + deoxyribose-1-phosphate | cytosol | 2.4.2.2, 2.4.2.4 | QQR25330_1 or QQR26504_1 or QQR27377_1 | -
purine-nucleoside:phosphate ribosyltransferase | Phosphate + Nebularine <-> Ribose 1-phosphate + Purine | cytosol | 2.4.2.1 | QQR25330_1 or QQR27377_1 | -
N-Ribosylnicotinamide:orthophosphate ribosyltransferase | Phosphate + N-Ribosylnicotinamide -> H+ + Ribose 1-phosphate + Nicotinamide | cytosol | 2.4.2.1 | QQR25330_1 or QQR27377_1 | -
Nicotinate D-ribonucleoside:orthophosphate ribosyltransferase | Phosphate + Nicotinate D-ribonucleoside -> H+ + Ribose 1-phosphate + Niacin | cytosol | 2.4.2.1 | QQR25330_1 or QQR27377_1 | -
Xanthosine:orthophosphate ribosyltransferase | Phosphate + Xanthosine -> Ribose 1-phosphate + XAN | cytosol | 2.4.2.1 | QQR25330_1 or QQR27377_1 | -
XMP:pyrophosphate phosphoribosyltransferase | PRPP + XAN -> PPi + H+ + XMP | cytosol | 2.4.2.8 | QQR24709_1 or QQR26052_1 | -

Genes: QQR24709_1, QQR26052_1, QQR26109_1, QQR25330_1, QQR27377_1, QQR26504_1